One subsystem of sci_primary_model (kaist-sbml/gem), a genome-scale metabolic model of an organism or community that the file does not name: 37 reactions and 34 genes.

1. Cobinamide adenyltransferase, EC 2.5.1.17
   Cobinamide + H+ + ATP <=> Adenosyl cobinamide + Inorganic triphosphate  (cytoplasm)
   Genes: B446_09620

2. Adenosyl cobinamide kinase, EC 2.7.1.156
   Adenosyl cobinamide + ATP => Adenosyl cobinamide phosphate + H+ + ADP  (cytoplasm)
   Genes: B446_11365

3. Adenosyl cobinamide phosphate guanyltransferase, EC 2.7.7.62
   Adenosyl cobinamide phosphate + GTP + H+ => Diphosphate + Adenosine-GDP-cobinamide  (cytoplasm)
   Genes: B446_11365

4. Adenosylcobalamin 5'-phosphate synthase, EC 2.7.8.26
   Adenosine-GDP-cobinamide + N1-(alpha-D-ribosyl)-5,6-dimethylbenzimidazole => H+ + Adenosylcobalamin + GMP  (cytoplasm)
   Genes: B446_11395

5. ATP:cob(I)alamin Co-beta-adenosyltransferase
   ATP + Cob(I)alamin <=> Adenosylcobalamin + Inorganic triphosphate  (cytoplasm)
   Genes: B446_25235

6. adenosylcobinamide amidohydrolase
   Adenosyl cobinamide + H2O <=> adenosyl-cobyric acid + (2R)-2-hydroxypropylammonium  (cytoplasm)
   Genes: B446_34905 or B446_00385

7. adenosylcobinamide-phosphate synthase, EC 6.3.1.10
   adenosyl-cobyric acid + D-1-Aminopropan-2-ol O-phosphate + ATP => H+ + ADP + Adenosyl cobinamide phosphate + Phosphate  (cytoplasm)
   Genes: B446_09600

8. cobalt-precorrin-3B C17-methyltransferase, EC 2.1.1.131
   cobalt-precorrin 3 + S-Adenosyl-L-methionine => S-Adenosyl-L-homocysteine + cobalt-precorrin 4  (cytoplasm)
   Genes: B446_09650

9. cobalt-precorrin-6A reductase, EC 1.3.1.54
   Nicotinamide adenine dinucleotide phosphate - reduced + cobalt-precorrin 6 + H+ => Nicotinamide adenine dinucleotide phosphate + cobalt-dihydro-precorrin 6  (cytoplasm)
   Genes: B446_31060

10. cob(I)yrinic acid a,c-diamide adenosyltransferase, EC 2.5.1.17
   ATP + H+ + Cob(I)yrinate a,c diamide => Adenosyl cobyrinate diamide + Inorganic triphosphate  (cytoplasm)
   Genes: B446_09620

11. adenosylcobyric acid synthase (glutamine-hydrolysing), EC 6.3.5.10
   4 H2O + 4 L-Glutamine + 4 ATP + Adenosyl cobyrinate diamide => adenosyl-cobyric acid + 4 H+ + 4 L-Glutamate + 4 Phosphate + 4 ADP  (cytoplasm)
   Genes: B446_09605

12. Glutamyl-tRNA synthetase, EC 6.1.1, 6.1.1.17, 6.1.1.24
   tRNA (Glu) + L-Glutamate + ATP => Diphosphate + L-Glutamyl-tRNA(Glu) + AMP  (cytoplasm)
   Genes: B446_26055

13. glutamyl-tRNA reductase, EC 1.2.1.70
   Nicotinamide adenine dinucleotide phosphate - reduced + H+ + L-Glutamyl-tRNA(Glu) => L-Glutamate 1-semialdehyde + tRNA (Glu) + Nicotinamide adenine dinucleotide phosphate  (cytoplasm)
   Genes: B446_21040

14. glutamate-1-semialdehyde aminotransferase, EC 5.4.3.8
   L-Glutamate 1-semialdehyde <=> 5-Amino-4-oxopentanoate  (cytoplasm)
   Genes: B446_30875 or B446_21275

15. porphobilinogen synthase, EC 4.2.1.24
   2 5-Amino-4-oxopentanoate => 2 H2O + Porphobilinogen + H+  (cytoplasm)
   Genes: B446_21060

16. hydroxymethylbilane synthase, EC 2.5.1.61, 4.3.1.8
   H2O + 4 Porphobilinogen => 4 Ammonium + Hydroxymethylbilane  (cytoplasm)
   Genes: B446_04085 or B446_21045

17. uroporphyrinogen-III synthase, EC 4.2.1.75
   Hydroxymethylbilane => Uroporphyrinogen III + H2O  (cytoplasm)
   Genes: B446_21050

18. uroporphyrinogen methyltransferase, EC 2.1.1.107
   Uroporphyrinogen III + 2 S-Adenosyl-L-methionine => 2 S-Adenosyl-L-homocysteine + H+ + dihydrosirohydrochlorin  (cytoplasm)
   Genes: B446_07995

19. precorrin-2 C20-methyltransferase, EC 2.1.1.130
   dihydrosirohydrochlorin + S-Adenosyl-L-methionine => S-Adenosyl-L-homocysteine + Precorrin 3A + H+  (cytoplasm)
   Genes: B446_09630

20. sirohydrochlorin dehydrogenase (NAD), EC 1.3.1.76
   Nicotinamide adenine dinucleotide + dihydrosirohydrochlorin => sirohydrochlorin + Nicotinamide adenine dinucleotide - reduced + H+  (cytoplasm)
   Genes: B446_07995

21. sirohydrochlorin ferrochelatase, EC 4.99.1.4
   Fe2+ + sirohydrochlorin => 3 H+ + Siroheme  (cytoplasm)
   Genes: B446_07995

22. sirohydrochlorin cobalt-lyase
   cobalt-sirohydrochlorin + 2 H+ <=> sirohydrochlorin + Co2+  (cytoplasm)
   Genes: B446_12730

23. cobaltochelatase, EC 6.6.1.2
   Co2+ + H2O + ATP + Hydrogenobyrinate a,c diamide => ADP + 2 H+ + Cob(II)yrinate a,c diamide + Phosphate  (cytoplasm)
   Genes: B446_09610

24. uroporphyrinogen decarboxylase (uroporphyrinogen III), EC 4.1.1.37
   Uroporphyrinogen III + 4 H+ => 4 CO2 + Coproporphyrinogen III  (cytoplasm)
   Genes: B446_28280

25. Oxygen Independent coproporphyrinogen-III oxidase, EC 1.3.98.3, 1.3.99.22
   Coproporphyrinogen III + 2 S-Adenosyl-L-methionine => Protoporphyrinogen IX + 2 CO2 + 2 5'-Deoxyadenosine + 2 L-Methionine  (cytoplasm)
   Genes: B446_13225

26. Ferrochelatase, EC 4.99.1.1
   Fe2+ + Protoporphyrin => 2 H+ + Protoheme  (cytoplasm)
   Genes: B446_27415

27. Heme O synthase, EC 2.5.1.-
   Farnesyl diphosphate + H2O + Protoheme => Diphosphate + Heme O  (cytoplasm)
   Genes: B446_10040

28. Nicotinate-nucleotide dimethylbenzimidazole phosphoribosyltransferase, EC 2.4.2.21
   5,6-Dimethylbenzimidazole + Nicotinate D-ribonucleotide => N1-(5-Phospho-alpha-D-ribosyl)-5,6-dimethylbenzimidazole + Nicotinate + H+  (cytoplasm)
   Genes: B446_08000 or B446_11375

29. alpha-ribazole 5-phosphate phosphatase, EC 3.1.3.73
   H2O + N1-(5-Phospho-alpha-D-ribosyl)-5,6-dimethylbenzimidazole => Phosphate + N1-(alpha-D-ribosyl)-5,6-dimethylbenzimidazole  (cytoplasm)

30. precorrin-3B C17-methyltransferase, EC 2.1.1.131
   S-Adenosyl-L-methionine + Precorrin 3B => S-Adenosyl-L-homocysteine + Precorrin 4 + 3 H+  (cytoplasm)
   Genes: B446_09650

31. precorrin-4 C11-methyltransferase, EC 2.1.1.133
   S-Adenosyl-L-methionine + Precorrin 4 => S-Adenosyl-L-homocysteine + Precorrin 5 + H+  (cytoplasm)
   Genes: B446_09640

32. precorrin-6A reductase, EC 1.3.1.54
   Nicotinamide adenine dinucleotide phosphate - reduced + Precorrin 6A + H+ => Nicotinamide adenine dinucleotide phosphate + Precorrin 6B  (cytoplasm)
   Genes: B446_31060

33. precorrin-6Y C5,15-methyltransferase (decarboxylating), EC 2.1.1.132
   2 S-Adenosyl-L-methionine + Precorrin 6B => Precorrin 8 + CO2 + 2 H+ + 2 S-Adenosyl-L-homocysteine  (cytoplasm)
   Genes: B446_08005 or B446_09645

34. precorrin-8X methylmutase, EC 5.4.99.61
   Precorrin 8 + H+ => Hydrogenobyrinate  (cytoplasm)
   Genes: SCO3282

35. threonine-phosphate synthase
   L-Threonine + ATP => L-Threonine O-3-phosphate + H+ + ADP  (cytoplasm)

36. threonine-phosphate decarboxylase
   L-Threonine O-3-phosphate + H+ => D-1-Aminopropan-2-ol O-phosphate + CO2  (cytoplasm)

37. Magnesium-protoporphyrin IX chelatase
   Protoporphyrin + H2O + magnesium + ATP <=> ADP + 3 H+ + Phosphate + Mg-protoporphyrin IX  (cytoplasm)
   Genes: B446_09615 and B446_15675

Genes: B446_11365, B446_09600, B446_09605, B446_11395, B446_09620, B446_09610, B446_09650, B446_31060, B446_13225, B446_27415, B446_30875, B446_21275, B446_21040, B446_26055, B446_10040, B446_04085, B446_21045, B446_08000, B446_11375, B446_09640, B446_09630, B446_08005, B446_09645, SCO3282, B446_21060, B446_07995, B446_21050, B446_28280, B446_09615, B446_15675, B446_34905, B446_00385, B446_25235, B446_12730

Subsystem: Porphyrin and chlorophyll metabolism